Path2Models BMID000000141424: Pyruvate metabolism
Organism: Stigmatella aurantiaca (strain DW4/3-1)
44 reactions and 77 genes.
The model assigns no subsystems; reactions are grouped by the KEGG pathway of their KEGG reaction, so a group may be only a fragment of its pathway. Arrows are two-way because the pipeline did not curate directions.

1. Acetyl-CoA:acetyl-CoA C-acetyltransferase, EC 2.3.1.16, 2.3.1.9
   CoA + acetoacetyl-CoA(4-) <-> 2 acetyl-CoA(4-)  (intracellular)
   Genes: STAUR_2080 or STAUR_4335

2. acetyl-CoA:enzyme N6-(dihydrolipoyl)lysine S-acetyltransferase, EC 2.3.1.12
   dihydrolipoylprotein + acetyl-CoA(4-) <-> CoA + [Dihydrolipoyllysine-residue acetyltransferase] S-acetyldihydrolipoyllysine  (intracellular)
   Genes: STAUR_3404 or STAUR_4668 or STAUR_3402 or STAUR_3403 or STAUR_4671 or STAUR_4871

3. R03270, EC 1.2.4.1
   H(+) + [Dihydrolipoyllysine-residue acetyltransferase] S-acetyldihydrolipoyllysine + Thiamine diphosphate <-> 2-Hydroxyethyl-ThPP + Enzyme N6-(lipoyl)lysine  (intracellular)
   Genes: STAUR_3402 or STAUR_3403 or STAUR_4871 or STAUR_3404 or STAUR_4668 or STAUR_4671

4. pyruvate:thiamin diphosphate acetaldehydetransferase (decarboxylating), EC 1.2.4.1, 2.2.1.6, 4.1.1.1
   H(+) + H(+) + pyruvate + Thiamine diphosphate <-> CO(2) + 2-Hydroxyethyl-ThPP  (intracellular)
   Genes: STAUR_3402 or STAUR_3403 or STAUR_4871 or STAUR_5347 or STAUR_6803 or STAUR_6804 or STAUR_3404 or STAUR_4668 or STAUR_4671 or MetaCyc_GCZI_5320_MONOMER or MetaCyc_GCZI_3402_MONOMER or MetaCyc_GCZI_3403_MONOMER

5. GTP:oxaloacetate carboxy-lyase (adding GTP;phosphoenolpyruvate-forming), EC 4.1.1.32
   H(+) + oxaloacetate + GTP <-> CO(2) + GDP(2-) + phosphoenolpyruvate  (intracellular)
   Genes: STAUR_1890 or STAUR_4892 or MetaCyc_GCZI_1890_MONOMER

6. ITP:oxaloacetate carboxy-lyase (adding ITP; phosphoenolpyruvate-forming), EC 4.1.1.32, 4.1.1.49
   H(+) + CO(2) + phosphoenolpyruvate + IDP <-> ITP(3-) + oxaloacetate  (intracellular)
   Genes: STAUR_1890 or STAUR_4892

7. (S)-malate:NAD+ oxidoreductase, EC 1.1.1.299, 1.1.1.37, 1.1.1.38
   H(+) + NADH(2-) + oxaloacetate <-> NAD(+) + (S)-malate  (intracellular)
   Genes: STAUR_4051 or MetaCyc_GCZI_4051_MONOMER

8. (S)-malate hydro-lyase (fumarate-forming), EC 4.2.1.2
   H2O + fumarate(2-) <-> (S)-malate  (intracellular)
   Genes: STAUR_7176 or MetaCyc_GCZI_7176_MONOMER

9. (S)-Malate:NADP+ oxidoreductase(oxaloacetate-decarboxylating), EC 1.1.1.38, 1.1.1.39, 1.1.1.40, 4.1.1.3
   CO(2) + pyruvate + NADPH <-> NADP(+) + (S)-malate  (intracellular)
   Genes: STAUR_8212 or MetaCyc_GCZI_8212_MONOMER

10. acetyl-CoA:glyoxylate C-acetyltransferase (thioester-hydrolysing, carboxymethyl-forming), EC 2.3.3.9, 4.1.3.2
   H2O + acetyl-CoA(4-) + glyoxylate <-> H(+) + CoA + (S)-malate  (intracellular)
   Genes: STAUR_7196 or MetaCyc_GCZI_7196_MONOMER

11. (S)-malate:NAD+ oxidoreductase (decarboxylating), EC 1.1.1.38, 1.1.1.39, 1.1.1.40, 4.1.1.3
   NAD(+) + (S)-malate <-> NADH(2-) + CO(2) + pyruvate  (intracellular)
   Genes: STAUR_8212

12. phosphate:oxaloacetate carboxy-lyase (adding phosphate;phosphoenolpyruvate-forming), EC 4.1.1.31
   H(+) + oxaloacetate + phosphate <-> CO(2) + H2O + phosphoenolpyruvate  (intracellular)
   Genes: STAUR_4892 or STAUR_1890

13. pyruvate:ubiquinone oxidoreductase, EC 1.2.5.1
   H2O + pyruvate + Ubiquinone <-> CO(2) + acetate + Ubiquinol  (intracellular)
   Genes: STAUR_5320

14. Acetaldehyde:NAD+ oxidoreductase, EC 1.17.1.4, 1.2.1.18, 1.2.1.19, 1.2.1.21, 1.2.1.22, 1.2.1.24, 1.2.1.28, 1.2.1.3, 1.2.1.31, 1.2.1.32, 1.2.1.36, 1.2.1.39, 1.2.1.41, 1.2.1.46, 1.2.1.47, 1.2.1.48, 1.2.1.5, 1.2.1.69, 1.2.1.8, 1.5.1.12
   H2O + acetaldehyde + NAD(+) <-> 2 H(+) + NADH(2-) + acetate  (intracellular)
   Genes: STAUR_2162 or STAUR_7780 or STAUR_7781

15. ATP:acetate phosphotransferase, EC 2.7.2.1, 2.7.2.15
   acetyl phosphate(2-) + ADP <-> acetate + ATP  (intracellular)
   Genes: STAUR_8248 or MetaCyc_GCZI_8248_MONOMER

16. Acetyl-CoA hydrolase, EC 3.1.2.1
   H2O + acetyl-CoA(4-) <-> H(+) + CoA + acetate  (intracellular)
   Genes: STAUR_1722 or MetaCyc_GCZI_1722_MONOMER

17. ATP:acetate adenylyltransferase, EC 6.2.1.1
   H(+) + acetate + ATP <-> diphosphate(3-) + acetyl AMP  (intracellular)
   Genes: STAUR_3296 or STAUR_7055

18. acetyl adenylate:CoA acetyltransferase, EC 6.2.1.1
   H(+) + AMP + acetyl-CoA(4-) <-> CoA + acetyl AMP  (intracellular)
   Genes: STAUR_3296 or STAUR_7055

19. diphosphate:acetate phosphotransferase, EC 2.7.2.12
   acetyl phosphate(2-) + phosphate <-> diphosphate(3-) + acetate  (intracellular)
   Genes: STAUR_8248

20. Acetaldehyde:NADP+ oxidoreductase, EC 1.2.1.3, 1.2.1.4, 1.2.1.5
   H2O + NADP(+) + acetaldehyde <-> 2 H(+) + acetate + NADPH  (intracellular)
   Genes: STAUR_2162 or STAUR_7780 or STAUR_7781

21. Acetyl phosphate phosphohydrolase, EC 3.6.1.7
   H2O + acetyl phosphate(2-) <-> H(+) + acetate + phosphate  (intracellular)
   Genes: STAUR_6318

22. Acetate:CoA ligase (ADP-forming), EC 6.2.1.13
   CoA + acetate + ATP <-> acetyl-CoA(4-) + ADP + phosphate  (intracellular)
   Genes: STAUR_3296 or STAUR_7055 or MetaCyc_GCZI_5497_MONOMER

23. acetyl-CoA:3-methyl-2-oxobutanoate C-acetyltransferase (thioester-hydrolysing, carboxymethyl-forming), EC 2.3.3.13, 4.1.3.12
   H2O + acetyl-CoA(4-) + 3-methyl-2-oxobutanoate <-> H(+) + CoA + (2S)-2-isopropylmalate(2-)  (intracellular)
   Genes: STAUR_3608 or STAUR_4873 or MetaCyc_GCZI_4873_MONOMER or MetaCyc_GCZI_3608_MONOMER

24. Acetyl-CoA:carbon-dioxide ligase (ADP-forming), EC 6.4.1.2
   H(+) + malonyl-CoA(5-) + ADP + phosphate <-> acetyl-CoA(4-) + ATP + bicarbonate  (intracellular)
   Genes: STAUR_1680 or STAUR_3456 or STAUR_4502 or STAUR_6253 or STAUR_6436 or STAUR_6437

25. Acetyl-CoA:formate C-acetyltransferase, EC 1.97.1.4, 2.3.1.54
   CoA + pyruvate <-> acetyl-CoA(4-) + formate  (intracellular)
   Genes: STAUR_3402 or STAUR_3403 or STAUR_3404 or STAUR_4668 or STAUR_4671 or STAUR_4871

26. pyruvate:ferredoxin 2-oxidoreductase (CoA-acetylating), EC 1.2.7.-, 1.2.7.1
   H(+) + CO(2) + reduced ferredoxin + acetyl-CoA(4-) <-> CoA + oxidized ferredoxin + pyruvate  (intracellular)
   Genes: STAUR_3402 or STAUR_3403 or STAUR_3404 or STAUR_4668 or STAUR_4671 or STAUR_4871

27. (S)-Lactate:NAD+ oxidoreductase, EC 1.1.1.27
   H(+) + NADH(2-) + pyruvate <-> (S)-lactate + NAD(+)  (intracellular)
   Genes: STAUR_5341 or MetaCyc_GCZI_5341_MONOMER

28. (S)-Lactate:ferricytochrome-c 2-oxidoreductase, EC 1.1.2.3
   2 H(+) + pyruvate + 2 ferrocytochrome c <-> (S)-lactate + 2 ferricytochrome c  (intracellular)
   Genes: STAUR_5341

29. (S)-Lactate:oxaloacetate oxidoreductase, EC 1.1.99.7
   pyruvate + (S)-malate <-> (S)-lactate + oxaloacetate  (intracellular)
   Genes: STAUR_5341

30. (S)-lactaldehyde:NAD+ oxidoreductase, EC 1.2.1.-, 1.2.1.21, 1.2.1.22
   H2O + (S)-lactaldehyde + NAD(+) <-> 2 H(+) + NADH(2-) + (S)-lactate  (intracellular)

31. enzyme N6-(dihydrolipoyl)lysine:NAD+ oxidoreductase, EC 1.8.1.4
   H(+) + NADH(2-) + Enzyme N6-(lipoyl)lysine <-> dihydrolipoylprotein + NAD(+)  (intracellular)
   Genes: STAUR_4671 or STAUR_6712 or STAUR_6713 or STAUR_4870 or STAUR_4886 or STAUR_4887 or STAUR_3402 or STAUR_3403 or STAUR_3404 or STAUR_4668 or STAUR_4871

32. acetaldehyde:NAD+ oxidoreductase (CoA-acetylating), EC 1.2.1.10
   H(+) + NADH(2-) + acetyl-CoA(4-) <-> CoA + acetaldehyde + NAD(+)  (intracellular)
   Genes: MetaCyc_GCZI_1090_MONOMER or MetaCyc_GCZI_1586_MONOMER or MetaCyc_GCZI_2162_MONOMER or MetaCyc_GCZI_3216_MONOMER or MetaCyc_GCZI_3536_MONOMER or MetaCyc_GCZI_7780_MONOMER or MetaCyc_GCZI_7781_MONOMER or MetaCyc_GCZI_7791_MONOMER or MetaCyc_GCZI_8009_MONOMER

33. (R)-Lactate:NAD+ oxidoreductase, EC 1.1.1.28
   H(+) + NADH(2-) + pyruvate <-> (R)-lactate + NAD(+)  (intracellular)

34. (R)-S-Lactoylglutathione hydrolase, EC 3.1.2.6
   H(+) + (R)-lactate + glutathione <-> (R)-S-lactoylglutathionate(1-) + H2O  (intracellular)
   Genes: STAUR_3153 or STAUR_7501

35. (R)-S-Lactoylglutathione methylglyoxal-lyase (isomerizing), EC 4.4.1.5
   methylglyoxal + glutathione <-> (R)-S-lactoylglutathionate(1-)  (intracellular)
   Genes: STAUR_6506

36. ATP:oxaloacetate carboxy-lyase (transphosphorylating;phosphoenolpyruvate-forming), EC 4.1.1.49
   CO(2) + ADP + phosphoenolpyruvate <-> ATP + oxaloacetate  (intracellular)
   Genes: STAUR_1890 or STAUR_4892

37. (S)-malate:NADP+ oxidoreductase, EC 1.1.1.299, 1.1.1.82
   H(+) + oxaloacetate + NADPH <-> NADP(+) + (S)-malate  (intracellular)
   Genes: STAUR_4051

38. ATP:pyruvate 2-O-phosphotransferase, EC 2.7.1.40
   pyruvate + ATP <-> H(+) + ADP + phosphoenolpyruvate  (intracellular)
   Genes: STAUR_4035 or STAUR_6858 or STAUR_4056 or STAUR_0681 or MetaCyc_GCZI_4035_MONOMER or MetaCyc_GCZI_6858_MONOMER

39. ATP:pyruvate,water phosphotransferase, EC 2.7.9.2
   H2O + pyruvate + ATP <-> 2 H(+) + AMP + phosphoenolpyruvate + phosphate  (intracellular)
   Genes: STAUR_0681 or STAUR_4035 or STAUR_6858 or MetaCyc_GCZI_681_MONOMER

40. NTP:pyruvate O2-phosphotransferase, EC 2.7.1.40
   pyruvate + ribonucleoside triphosphate <-> ribonucleoside diphosphate + phosphoenolpyruvate  (intracellular)
   Genes: STAUR_4035 or STAUR_6858 or STAUR_0681

41. ATP:pyruvate,phosphate phosphotransferase, EC 2.7.9.1
   pyruvate + ATP + phosphate <-> H(+) + diphosphate(3-) + AMP + phosphoenolpyruvate  (intracellular)
   Genes: MetaCyc_GCZI_8179_MONOMER

42. acetyl-CoA:phosphate acetyltransferase, EC 2.3.1.8
   CoA + acetyl phosphate(2-) <-> acetyl-CoA(4-) + phosphate  (intracellular)

43. acetyl-CoA:2-oxoglutarate C-acetyltransferase (thioester-hydrolysing, carboxymethyl forming), EC 2.3.3.14, 4.1.3.21
   H2O + 2-oxoglutarate + acetyl-CoA(4-) <-> H(+) + (2R)-homocitrate + CoA  (intracellular)
   Genes: MetaCyc_GCZI_4873_MONOMER

44. Succinate:ubiquinone oxidoreductase, EC 1.3.5.1
   succinate(2-) + Ubiquinone <-> Ubiquinol + fumarate(2-)  (intracellular)
   Genes: STAUR_1634 or STAUR_4052 or STAUR_4053